Lysine degradation (saccharopine pathway) in Homo sapiens
Subsystem of S1SBMLmodel (stellaprins/Human1_RPE-PR), a genome-scale metabolic model of Homo sapiens. It holds 5 reactions and 3 genes.

1. SACCD3m L-Lysine + 2-Oxoglutarate + NADPH + H+ --> N6-(L-1,3-Dicarboxypropyl)-L-lysine + NADP+ + H2O (SACCD3m), EC 1.5.1.8
   2-Oxoglutarate + H + L-Lysine + NADPH <-> H2O + NADP + N6-(L-1,3-Dicarboxypropyl)-L-lysine  (mitochondrion)
   Genes: AASS
   Note: Model Reaction Number: 199
Description: L-Lysine + 2-Oxoglutarate + NADPH + H+ --> N6-(L-1,3-Dicarboxypropyl)-L-lysine + NADP+ + H2O
Recon2 id: SACCD3m
Recon2 formula: h[m] + nadph[m] + akg[m] + lys_L[m] -> h2o[m] + nadp[m] + saccrp_L[m]
KEGG id: R00716
GENE_LIST: AASS
HGNC:17366
Gene name: aminoadipate-semialdehyde synthase
MitoCarta: TRUE
MitoCarta score: 13.1893
HPA mRNA level in heart tissue: Low
HPA protein level in heart tissue: Medium

2. r0525 N6-(L-1,3-Dicarboxypropyl)-L-lysine+NAD++H2O-->L-Glutamate+L-2-Aminoadipate6-semialdehyde+NADH+H+ (r0525), EC 1.5.1.9
   H2O + NAD + N6-(L-1,3-Dicarboxypropyl)-L-lysine <-> L-Glutamate + H + L-2-Aminoadipate 6-semialdehyde + NADH  (mitochondrion)
   Genes: AASS
   Note: Model Reaction Number: 200
Description: N6-(L-1,3-Dicarboxypropyl)-L-lysine+NAD++H2O-->L-Glutamate+L-2-Aminoadipate6-semialdehyde+NADH+H+
Recon2 id: r0525
Recon2 formula: h2o[m] + nad[m] + saccrp_L[m] --> h[m] + nadh[m] + glu_L[m] + L2aadp6sa[m]
KEGG id: R02313
GENE_LIST: AASS
HGNC:17366
Gene name: aminoadipate-semialdehyde synthase
MitoCarta: TRUE
MitoCarta score: 13.1893
HPA mRNA level in heart tissue: Low
HPA protein level in heart tissue: Medium

3. AASAD3m L-2-Aminoadipate6-semialdehyde+NAD++H2O-->L-2-Aminoadipate+NADH+H+ (AASAD3m), EC 1.2.1.31
   H2O + L-2-Aminoadipate 6-semialdehyde + NAD -> 2 H + L-2-Aminoadipate + NADH  (mitochondrion)
   Genes: ALDH7A1
   Note: Model Reaction Number: 201
Description: L-2-Aminoadipate6-semialdehyde+NAD++H2O-->L-2-Aminoadipate+NADH+H+
Recon2 id: AASAD3m
Recon2 formula: h2o[m] + nad[m] + L2aadp6sa[m] -> 2.0 h[m] + nadh[m] + L2aadp[m]
KEGG id: R03102
GENE_LIST: ALDH7A1
HGNC:877
Gene name: aldehyde dehydrogenase 7 family, member A1
MitoCarta: TRUE
MitoCarta score: 13.8432
Directionality rationale: Delta G 9.8kJ/mol, Brenda, KEGG, HumanCyc
HPA mRNA level in heart tissue: Medium
HPA protein level in heart tissue: Low

4. r0450 L-2-Aminoadipate+2-Oxoglutarate-->2-Oxoadipate+L-Glutamate (r0450), EC 2.6.1.39
   2-Oxoglutarate + L-2-Aminoadipate <-> 2-Oxoadipate + L-Glutamate  (mitochondrion)
   Genes: AADAT
   Note: Model Reaction Number: 203
Description: L-2-Aminoadipate+2-Oxoglutarate-->2-Oxoadipate+L-Glutamate
Recon2 id: r0450
Recon2 formula: L2aadp[m] + akg[m] --> 2oxoadp[m] + glu_L[m]
KEGG id: R01939
GENE_LIST: AADAT
HGNC:17929
Gene name: aminoadipate aminotransferase
MitoCarta: TRUE
MitoCarta score: 13.7676
HPA mRNA level in heart tissue: Low
HPA protein level in heart tissue: Medium

5. R03103 MitoCore L-2-Aminoadipate6-semialdehyde+NADP++H2O-->L-2-Aminoadipate+NADPH+H+ (R03103_MitoCore), EC 1.2.1.31
   H2O + L-2-Aminoadipate 6-semialdehyde + NADP -> 2 H + L-2-Aminoadipate + NADPH  (mitochondrion)
   Genes: ALDH7A1
   Note: Model Reaction Number: 202
Description: L-2-Aminoadipate6-semialdehyde+NADP++H2O-->L-2-Aminoadipate+NADPH+H+
Recon2 id: r0594
Recon2 formula: h2o[c] + nad[c] + L2aadp6sa[c] -> 2.0 h[c] + nadh[c] + L2aadp[c]
KEGG id: R03103
GENE_LIST: ALDH7A1
HGNC:877
Gene name: aldehyde dehydrogenase 7 family, member A1
MitoCarta: TRUE
MitoCarta score: 13.8432
Directionality rationale: Delta G 9.8kJ/mol, Brenda, KEGG, HumanCyc
HPA mRNA level in heart tissue: Medium
HPA protein level in heart tissue: Low

Genes: AASS, ALDH7A1, AADAT